# Cardiolipin Biosynthesis CL(15:0/15:1(11Z)/18:0/22:0) (PW011569)

Organism: Saccharomyces cerevisiae S288C
Source: YMDB

## Reactions of these enzymes among the pathway's metabolites
1. PA(15:0/15:1(11Z)) + Hydrogen Ion + Cytidine triphosphate => Pyrophosphate + CDP-DG(15:0/15:1(11Z)); enzyme: Phosphatidate cytidylyltransferase (CDS1), Phosphatidate cytidylyltransferase, mitochondrial (TAM41)
2. CDP-DG(15:0/15:1(11Z)) + Glycerol 3-phosphate => PGP(15:0/15:1(11Z)) + Hydrogen Ion + Cytidine monophosphate; enzyme: CDP-diacylglycerol--glycerol-3-phosphate 3-phosphatidyltransferase (PGS1)
3. PGP(15:0/15:1(11Z)) + Water => Phosphate + PG(15:0/15:1(11Z)); enzyme: Phosphatidylglycerophosphatase GEP4, mitochondrial (GEP4)
4. PG(15:0/15:1(11Z)) + CDP-DG(18:0/22:0) => Cytidine monophosphate + Hydrogen Ion + CL(15:0/15:1(11Z)/18:0/22:0); enzyme: Cardiolipin synthase (CRD1)
5. CL(15:0/15:1(11Z)/18:0/22:0) => 1-MLCL(0:0/16:0/16:0/16:0); enzyme: Cld1p (N1P9W4)
6. 2-MLCL(16:0/16:0/16:0/0:0) => CL(15:0/15:1(11Z)/18:0/22:0); enzyme: Taz1p (N1NWI7)

## Proteins
Probable 1-acyl-sn-glycerol-3-phosphate acyltransferase (SLC1, YDL052C, P33333); Glycerol-3-phosphate O-acyltransferase 1 (GPT1, YBL011W, P32784); Glycerol-3-phosphate O-acyltransferase 2 (GPT2, YKR067W, P36148); Lysophospholipid acyltransferase (ALE1, YOR175C, Q08548); CDP-diacylglycerol--glycerol-3-phosphate 3-phosphatidyltransferase (PGS1, YCL004W, P25578); Phosphatidate cytidylyltransferase (CDS1, YBR029C, P38221); Cardiolipin synthase (CRD1, YDL142C, Q07560); Lipase 5 (TGL5, YOR081C, Q12043); Lipase 4 (TGL4, YKR089C, P36165); Phosphatidylglycerophosphatase GEP4, mitochondrial (GEP4, YHR100C, P38812); Taz1p (N1NWI7); Cld1p (N1P9W4); Mitochondrial distribution and morphology protein 35 (MDM35, YKL053C-A, O60200); Mitochondrial distribution and morphology protein 10 (MDM10, YAL010C, P18409); Maintenance of mitochondrial morphology protein 1 (MMM1, YLL006W, P41800); Mitochondrial distribution and morphology protein 34 (MDM34, YGL219C, P53083); Phosphatidate cytidylyltransferase, mitochondrial (TAM41, YGR046W, P53230); Protein UPS1, mitochondrial (UPS1, YLR193C, Q05776); Lysophosphatidic acid:oleoyl-CoA acyltransferase 1 (LOA1, YPR139C, Q06508); Mitochondrial distribution and morphology protein 12 (MDM12, YOL009C, Q92328)

## Metabolites
Coenzyme A; Glycerol 3-phosphate; Pyrophosphate; LPA(16:0/0:0); Cytidine triphosphate; Palmityl-CoA; Dihydroxyacetone phosphate; Cytidine monophosphate; NADPH; NADP; hexadec-2-enoyl-CoA; palmitoyl-CoA; hydron; water; phosphate; PA(16:0/16:1(9Z)); CL(15:0/15:1(11Z)/18:0/22:0); 1-MLCL(0:0/16:0/16:0/16:0); 2-MLCL(16:0/16:0/16:0/0:0); CDP-DG(15:0/15:1(11Z)); CDP-DG(18:0/22:0); PA(15:0/15:1(11Z)); PGP(15:0/15:1(11Z)); PG(15:0/15:1(11Z)); Glycerone phosphate